AGORA2 Escherichia coli 178900: Tryptophan metabolism
Organism: Escherichia coli 178900
19 reactions and 28 genes.

1. 5-Hydroxy-L-Tryptophan Decarboxy-Lyase, EC 4.1.1.28
   5-hydroxy-L-tryptophan + H+ → CO2 + Serotonin  (cytosol)
   Genes: WP_001385005.1 or EC178900_RS23665
   MetaNetX MNXR95078

2. 5-Hydroxykynurenamine Decarboxy-Lyase, EC 4.1.1.28
   5-hydroxykynurenine + H+ → 5-Hydroxykynurenamine + CO2  (cytosol)
   Genes: WP_001385005.1 or EC178900_RS23665
   MetaNetX MNXR279

3. Acetyl Coenzyme A C-Acetyltransferase, EC 2.3.1.9
   2 Acetyl-CoA ⇌ Acetoacetyl-CoA + CoA  (cytosol)
   Genes: (WP_000438729.1 or EC178900_RS14095 or EC178900_RS22865 or EC178900_RS14920 or WP_000531933.1) or (EC178900_RS17255 or EC178900_RS22865 or EC178900_RS14095 or EC178900_RS14920 or WP_000786548.1 or WP_000656026.1)
   Rhea 21039; KEGG R00238; MetaNetX MNXR95194

4. anthranilate synthase, EC 4.1.3.27
   chorismate + L-glutamine → anthranilate + L-glutamate + H+ + Pyruvate  (cytosol)
   Genes: 1116108.3.1719_2_5.peg or 1116108.3.1720_1.peg or 1116108.3.2424_1.peg
   MetaNetX MNXR32743

5. anthranilate phosphoribosyltransferase, EC 2.4.2.18
   anthranilate + 5-Phospho-alpha-D-ribose 1-diphosphate → Diphosphate + N-(5-Phospho-D-ribosyl)anthranilate  (cytosol)
   Genes: 1116108.3.1719_2_5.peg
   MetaNetX MNXR68365

6. phosphoribosylanthranilate isomerase, EC 5.3.1.24
   N-(5-Phospho-D-ribosyl)anthranilate ⇌ 1-(2-Carboxyphenylamino)-1-deoxy-D-ribulose 5-phosphate  (cytosol)
   Genes: 1116108.3.1718_9_6.peg
   MetaNetX MNXR4422

7. indole-3-glycerol-phosphate synthase, EC 4.1.1.48
   1-(2-Carboxyphenylamino)-1-deoxy-D-ribulose 5-phosphate + H+ → C-(3-Indolyl)-glycerol 3-phosphate + CO2 + H2O  (cytosol)
   Genes: 1116108.3.1718_9_6.peg
   MetaNetX MNXR3091

8. tryptophan synthase (indoleglycerol phosphate), EC 4.2.1.20
   C-(3-Indolyl)-glycerol 3-phosphate + L-serine → Glyceraldehyde 3-phosphate + H2O + L-tryptophan  (cytosol)
   Genes: 1116108.3.1716_10.peg or 1116108.3.1717_11.peg
   MetaNetX MNXR7565

9. (1S,2R)-1-C-(indol-3-yl)glycerol 3-phosphate, EC 4.2.1.20
   C-(3-Indolyl)-glycerol 3-phosphate ⇌ Glyceraldehyde 3-phosphate + Indole  (cytosol)
   Genes: (EC178900_RS09030 and EC178900_RS09035) or EC178900_RS04165
   MetaNetX MNXR9546

10. tryptophan synthase (indole), EC 4.2.1.122, 4.2.1.20
   Indole + L-serine → H2O + L-tryptophan  (cytosol)
   Genes: (EC178900_RS09035 and EC178900_RS09030) or EC178900_RS04165

11. L-Tryptophan Decarboxy-Lyase, EC 4.1.1.28
   H+ + L-tryptophan → CO2 + Tryptamine  (cytosol)
   Genes: EC178900_RS23665 or WP_001385005.1
   Rhea 30342; KEGG R00685; MetaNetX MNXR101250

12. Tryptamine:Oxygen Oxidoreductase (Deaminating) (Flavin-Containing), EC 1.4.3.22, 1.4.3.4, 1.4.3.6
   H2O + O2 + Tryptamine → Hydrogen peroxide + indol-3-ylacetaldehyde + Ammonium  (cytosol)
   KEGG R02173; MetaNetX MNXR104952

13. Aldehyde Dehydrogenase (Indole-3-Acetaldehyde, NAD), EC 1.2.1.3
   H2O + indol-3-ylacetaldehyde + NAD+ → 2 H+ + indole-3-acetate + NADH  (cytosol)
   Rhea 30870; KEGG R02678; MetaNetX MNXR95744

14. Tryptophanase (L-tryptophan) irreversible
   H2O + L-tryptophan → Indole + Ammonium + Pyruvate  (cytosol)

15. anthranilate synthase 2, EC 4.1.3.27
   chorismate + Ammonium → anthranilate + H2O + H+ + Pyruvate  (cytosol)
   Genes: (EC178900_RS09045 and EC178900_RS09050) or (EC178900_RS03930 or WP_000052206.1)
   MetaNetX MNXR81688

16. 5-(2-Formylethyl)-4,6-dihydroxypicolinate: NADP+ Oxidoreductase
   5-(beta-Formylethyl)-4,6-dihydroxypicolinate + H2O + NADP+ ⇌ 5-(beta-Carboxyethyl)-4,6-dihydroxypicolinate + 2 H+ + NADPH  (cytosol)
   Genes: EC178900_RS20655 or WP_000799956.1

17. 5-(2-Formylethyl)-4,6-dihydroxypicolinate: NAD+ Oxidoreductase
   5-(beta-Formylethyl)-4,6-dihydroxypicolinate + H2O + NAD+ ⇌ 5-(beta-Carboxyethyl)-4,6-dihydroxypicolinate + 2 H+ + NADH  (cytosol)
   Genes: WP_000799956.1 or EC178900_RS20655

18. Catalase, EC 1.11.1.6
   2 3-hydroxyanthranilate + 4 O2 → Cinnavalininate + 2 Hydrogen peroxide + 4 H+ + 2 superoxide  (cytosol)
   Genes: EC178900_RS11425 or EC178900_RS23595
   KEGG R02670

19. Picolinic Acid Decarboxylase, EC 4.1.1.45
   cis,cis-2-amino-3-(3-oxoprop-1-enyl)but-2-enedioate + H+ → 2-aminomuconate 6-semialdehyde(1-) + CO2  (cytosol)
   Genes: WP_001298201.1
   Rhea 16560; KEGG R04323; MetaNetX MNXR102410

Genes: WP_001385005.1, EC178900_RS23665, WP_000438729.1, EC178900_RS14095, EC178900_RS22865, EC178900_RS14920, WP_000531933.1, EC178900_RS17255, WP_000786548.1, WP_000656026.1, 1116108.3.1719_2_5.peg, 1116108.3.1720_1.peg, 1116108.3.2424_1.peg, EC178900_RS09045, EC178900_RS09050, EC178900_RS03930, WP_000052206.1, EC178900_RS20655, WP_000799956.1, EC178900_RS11425, EC178900_RS23595, 1116108.3.1718_9_6.peg, WP_001298201.1, 1116108.3.1716_10.peg, 1116108.3.1717_11.peg, EC178900_RS09035, EC178900_RS09030, EC178900_RS04165